AGORA 1.03 Veillonella parvula Te3, DSM 2008: Vitamin B2 metabolism
Organism: Veillonella parvula Te3, DSM 2008
10 reactions and 6 genes.

1. 3,4-Dihydroxy-2-butanone-4-phosphate synthase (DB4PS), EC 4.1.99.12
   D-ribulose 5-phosphate(2-) => 3,4-dihydroxy-2-butanone 4-phosphate + Formate + H+  (cytosol)
   Genes: 479436.15.peg.945 and 479436.15.peg.945

2. riboflavin synthase (RBFSa), EC 2.5.1.78, 2.5.1.9
   4-(1-D-Ribitylamino)-5-aminouracil + 3,4-dihydroxy-2-butanone 4-phosphate => 6,7-Dimethyl-8-(1-D-ribityl)lumazine + 2 H2O + phosphate  (cytosol)
   Genes: 479436.15.peg.944

3. riboflavin synthase (RBFSb), EC 2.5.1.9
   2 6,7-Dimethyl-8-(1-D-ribityl)lumazine => 4-(1-D-Ribitylamino)-5-aminouracil + Riboflavin  (cytosol)
   Genes: 479436.15.peg.946

4. Riboflavin Kinase (RBFK), EC 2.7.1.26
   ATP + Riboflavin => ADP + FMN + H+  (cytosol)
   Genes: 479436.15.peg.783 and 479436.15.peg.783

5. FMN Adenylyltransferase (FMNAT), EC 2.7.7.2
   ATP + FMN + H+ => FAD + Diphosphate  (cytosol)
   Genes: 479436.15.peg.783 and 479436.15.peg.783

6. GTP cyclohydrolase II (GTPCII)
   GTP + 3 H2O => 2,5-Diamino-6-hydroxy-4-(5-phosphoribosylamino)-pyrimidine + Formate + 2 H+ + Diphosphate  (cytosol)
   Genes: 479436.15.peg.945

7. diaminohydroxyphosphoribosylaminopyrimidine deaminase (DHPPDA)
   2,5-Diamino-6-hydroxy-4-(5-phosphoribosylamino)-pyrimidine + H2O + H+ => 5-Amino-6-(5-phosphoribosylamino)uracil + Ammonium  (cytosol)
   Genes: 479436.15.peg.947 and 479436.15.peg.947

8. 5-amino-6-(5-phosphoribosylamino)uracil reductase (APRAUR), EC 1.1.1.193
   5-Amino-6-(5-phosphoribosylamino)uracil + H+ + NADPH => 5-Amino-6-(5-phosphoribitylamino)uracil + NADP+  (cytosol)
   Genes: 479436.15.peg.947

9. pyrimidine phosphatase (PMDPHT), EC 3.1.3.-, 3.1.3.104
   5-Amino-6-(5-phosphoribitylamino)uracil + H2O => 4-(1-D-Ribitylamino)-5-aminouracil + phosphate  (cytosol)

10. GTP diphosphokinase (GTPDPK), EC 2.7.6.5
   ATP + GTP => AMP + Guanosine 3-diphosphate 5-triphosphate + H+  (cytosol)
   Genes: 479436.15.peg.1204